Pathway: Arginine and proline metabolism - Myroides sp. JBRI-B21084
KEGG pathway mcla00330
Organism: Myroides sp. JBRI-B21084 (Prokaryotes > Bacteria > Bacteroidota > Myroides)
Genes are placed on KEGG's reference pathway by orthology. The organism may not use every step.
Class: Metabolism > Amino acid metabolism

[Polyamine biosynthesis, arginine => agmatine => putrescine => spermidine (module M00133, complete in this genome)]
(1) L-Arginine => Agmatine. L-Arginine <=> Agmatine + CO2 (R00566, EC 4.1.1.19). Catalysed by arginine decarboxylase: P3875_00700.
(2) Agmatine => Putrescine. Agmatine + H2O <=> Putrescine + Urea (R01157, EC 3.5.3.11). Catalysed by agmatinase: P3875_07500.
(3) New starting compound: S-Adenosyl-L-methionine => S-Adenosylmethioninamine. S-Adenosyl-L-methionine + H+ <=> S-Adenosylmethioninamine + CO2 (R00178, EC 4.1.1.50). Catalysed by S-adenosylmethionine decarboxylase: P3875_03035.
(4) S-Adenosylmethioninamine + Putrescine => Spermidine. S-Adenosylmethioninamine + Putrescine <=> 5'-Methylthioadenosine + Spermidine (R01920, EC 2.5.1.16). Catalysed by spermidine synthase: P3875_03050.

[Proline degradation, proline => glutamate (module M00970, complete in this genome)]
(1) L-Proline => (S)-1-Pyrroline-5-carboxylate. L-Proline + Quinone <=> (S)-1-Pyrroline-5-carboxylate + Hydroquinone (R01253, EC 1.5.5.2). Catalysed by proline dehydrogenase: P3875_00690.
(2) (S)-1-Pyrroline-5-carboxylate <=> L-Glutamate 5-semialdehyde. L-Glutamate 5-semialdehyde <=> (S)-1-Pyrroline-5-carboxylate + H2O (R03314). Non-enzymatic.
(3) L-Glutamate 5-semialdehyde => L-Glutamate. L-Glutamate 5-semialdehyde + NADP+ + H2O <=> L-Glutamate + NADPH + H+ (R13148, EC 1.2.1.88). Catalysed by 1-pyrroline-5-carboxylate dehydrogenase: pruA (P3875_04835).

[Further reactions]
- L-Ornithine <=> L-Glutamate 5-semialdehyde. L-Ornithine + 2-Oxoglutarate <=> L-Glutamate 5-semialdehyde + L-Glutamate (R00667, EC 2.6.1.13). Catalysed by ornithine--oxo-acid transaminase: rocD (P3875_08010).
- Putrescine => N-Acetylputrescine. Acetyl-CoA + Putrescine <=> CoA + N-Acetylputrescine (R01154, EC 2.3.1.57). Catalysed by diamine N-acetyltransferase: P3875_04485.
- L-Glutamate 5-semialdehyde => L-Glutamate. L-Glutamate 5-semialdehyde + NAD+ + H2O <=> L-Glutamate + NADH + H+ (R00245, EC 1.2.1.88). Catalysed by 1-pyrroline-5-carboxylate dehydrogenase: pruA.
- (S)-1-Pyrroline-5-carboxylate => L-Glutamate. (S)-1-Pyrroline-5-carboxylate + NAD+ + 2 H2O <=> L-Glutamate + NADH + H+ (R00707, EC 1.2.1.88). Catalysed by 1-pyrroline-5-carboxylate dehydrogenase: pruA.
- L-4-Hydroxyglutamate semialdehyde => L-erythro-4-Hydroxyglutamate. L-erythro-4-Hydroxyglutamate + NADH + H+ <=> L-4-Hydroxyglutamate semialdehyde + NAD+ + H2O (R05051, EC 1.2.1.88). Catalysed by 1-pyrroline-5-carboxylate dehydrogenase: pruA.
- L-erythro-4-Hydroxyglutamate => (4R)-4-Hydroxy-2-oxoglutarate. L-erythro-4-Hydroxyglutamate + 2-Oxoglutarate <=> (4R)-4-Hydroxy-2-oxoglutarate + L-Glutamate (R05052, EC 2.6.1.1). Catalysed by aspartate aminotransferase: P3875_00340, P3875_06540.
- L-1-Pyrroline-3-hydroxy-5-carboxylate => L-erythro-4-Hydroxyglutamate. L-1-Pyrroline-3-hydroxy-5-carboxylate + NAD+ + 2 H2O <=> L-erythro-4-Hydroxyglutamate + NADH + H+ (R04444, EC 1.2.1.88). Catalysed by 1-pyrroline-5-carboxylate dehydrogenase: pruA.
- L-1-Pyrroline-3-hydroxy-5-carboxylate => L-erythro-4-Hydroxyglutamate. L-1-Pyrroline-3-hydroxy-5-carboxylate + NADP+ + 2 H2O <=> L-erythro-4-Hydroxyglutamate + NADPH + H+ (R04445, EC 1.2.1.88). Catalysed by 1-pyrroline-5-carboxylate dehydrogenase: pruA.

[Modules complete in this genome]
- Polyamine biosynthesis, arginine => agmatine => putrescine => spermidine (M00133)
- Proline degradation, proline => glutamate (M00970)
